One subsystem of Path2Models BMID000000141950, a genome-scale metabolic model of Campylobacter jejuni (strain RM1221): 6 reactions and 6 genes.
The model assigns no subsystems; reactions are grouped by the KEGG pathway of their KEGG reaction, so a group may be only a fragment of its pathway. Arrows are two-way because the pipeline did not curate directions.

- 2-oxoglutarate + L-phenylalanine ⇌ keto-phenylpyruvate + L-glutamate in the intracellular. L-Phenylalanine:2-oxoglutarate aminotransferase (EC 2.6.1.1, 2.6.1.24, 2.6.1.42, 2.6.1.5, 2.6.1.57, 2.6.1.58, 2.6.1.60, 2.6.1.7, 2.6.1.9), encoded by CJE0362 or CJE0853 or MetaCyc_GJC0_150_MONOMER or MetaCyc_GJC0_873_MONOMER.
- H2O + NAD(+) + L-phenylalanine ⇌ H(+) + NADH(2-) + NH4(+) + keto-phenylpyruvate in the intracellular. L-phenylalanine:NAD+ oxidoreductase (deaminating) (EC 1.4.1.20, 1.4.1.9), encoded by CJE0362 or CJE0853.
- H(+) + NADH(2-) + acetyl-CoA(4-) ⇌ CoA + acetaldehyde + NAD(+) in the intracellular. acetaldehyde:NAD+ oxidoreductase (CoA-acetylating) (EC 1.2.1.10), no gene assigned.
- H2O + dioxygen + L-phenylalanine ⇌ NH4(+) + keto-phenylpyruvate + hydrogen peroxide in the intracellular. L-Phenylalanine:oxygen oxidoreductase (deaminating) (EC 1.4.3.2), encoded by CJE0362 or CJE0853.
- pyruvate + L-phenylalanine ⇌ keto-phenylpyruvate + L-alanine zwitterion in the intracellular. L-phenylalanine:pyruvate aminotransferase (EC 2.6.1.58), encoded by CJE0362 or CJE0853.
- benzoate + glycine ⇌ N-benzoylglycine + H2O in the intracellular. N-Benzoylglycine amidohydrolase (EC 3.5.1.32), encoded by CJE1067 or MetaCyc_GJC0_1093_MONOMER.

Genes: CJE0362, CJE0853, MetaCyc_GJC0_150_MONOMER, MetaCyc_GJC0_873_MONOMER, CJE1067, MetaCyc_GJC0_1093_MONOMER

Subsystem: Phenylalanine metabolism